A KEGG organism pathway
Organism: Victivallales bacterium CCUG 44730 (Prokaryotes > Bacteria > Lentisphaerota > unclassified Victivallales)
Projected from a reference pathway through KEGG orthologs, so not all of it need apply to this organism.

Reactions:
  4-Hydroxy-2-oxopentanoate => Pyruvate + Acetaldehyde. Acetaldehyde + Pyruvate <=> 4-Hydroxy-2-oxopentanoate (R00750, EC 4.1.3.39). Catalysed by 4-hydroxy 2-oxovalerate aldolase: C5Q97_10275.
  Acetaldehyde => Acetyl-CoA. Acetaldehyde + CoA + NAD+ <=> Acetyl-CoA + NADH + H+ (R00228, EC 1.2.1.10). Catalysed by acetaldehyde dehydrogenase / alcohol dehydrogenase: C5Q97_20200.
  2-Carboxy-2,5-dihydro-5-oxofuran-2-acetate => 2-Oxo-2,3-dihydrofuran-5-acetate. 2-Carboxy-2,5-dihydro-5-oxofuran-2-acetate <=> 2-Oxo-2,3-dihydrofuran-5-acetate + CO2 (R03470, EC 4.1.1.44). Catalysed by 4-carboxymuconolactone decarboxylase: C5Q97_18630, C5Q97_20350.
  1-Hydroxymethylnaphthalene => 1-Naphthaldehyde. 1-Hydroxymethylnaphthalene + NAD+ <=> 1-Naphthaldehyde + NADH + H+ (R06917, EC 1.1.1.1). Catalysed by acetaldehyde dehydrogenase / alcohol dehydrogenase: C5Q97_20200.
  (2-Naphthyl)methanol => 2-Naphthaldehyde. (2-Naphthyl)methanol + NAD+ <=> 2-Naphthaldehyde + NADH + H+ (R06927, EC 1.1.1.1). Catalysed by acetaldehyde dehydrogenase / alcohol dehydrogenase: C5Q97_20200.

The pathway described above: Degradation of aromatic compounds - Victivallales bacterium CCUG 44730
KEGG pathway vbc01220
Class: Pathway map

Microorganisms are known to be capable of degrading diverse chemical substances including man-made chemicals in the environment that are mostly aromatic compounds. This diagram illustrates combination patterns of reaction modules for biodegradation of aromatic compounds, consisting of three main types of ring dihydroxylation modules, followed by meta- or ortho-cleavage modules, together with an optional preprocessing module for converting methyl group to carboxyl group on the aromatic ring.
